Pathway: Biosynthesis of secondary metabolites - Chitinophaga agri (part 3 of 3)
KEGG pathway chih01110
Organism: Chitinophaga agri (Prokaryotes > Bacteria > Bacteroidota > Chitinophaga)
Derived from the reference map by orthology, which does not show that the pathway is active here.

## Further reactions
ADP <=> ATP. ATP + NDP <=> ADP + Nucleoside triphosphate (R00331, EC 2.7.4.6). Catalysed by nucleoside-diphosphate kinase: GWR21_07950.
L-Ornithine <=> L-Glutamate 5-semialdehyde. L-Ornithine + 2-Oxoglutarate <=> L-Glutamate 5-semialdehyde + L-Glutamate (R00667, EC 2.6.1.13). Catalysed by ornithine--oxo-acid transaminase: rocD (GWR21_03530).
L-Glutamate 5-semialdehyde <=> L-Glutamyl 5-phosphate. L-Glutamate 5-semialdehyde + Orthophosphate + NADP+ <=> L-Glutamyl 5-phosphate + NADPH + H+ (R03313, EC 1.2.1.41). Catalysed by glutamate-5-semialdehyde dehydrogenase: GWR21_13425.
N-Acetyl-L-glutamate 5-semialdehyde <=> N-Acetyl-L-glutamate 5-phosphate. N-Acetyl-L-glutamate 5-semialdehyde + Orthophosphate + NADP+ <=> N-Acetyl-L-glutamate 5-phosphate + NADPH + H+ (R03443, EC 1.2.1.38). Catalysed by N-acetyl-gamma-glutamyl-phosphate reductase: GWR21_12225.
S-Adenosylmethioninamine + Putrescine <=> Spermidine. S-Adenosylmethioninamine + Putrescine <=> 5'-Methylthioadenosine + Spermidine (R01920, EC 2.5.1.16). Catalysed by spermidine synthase: GWR21_23255.
sn-Glycerol 3-phosphate <=> Glycerone phosphate. sn-Glycerol 3-phosphate + NAD+ <=> Glycerone phosphate + NADH + H+ (R00842, EC 1.1.1.94). Catalysed by glycerol-3-phosphate dehydrogenase (NAD(P)+): GWR21_20395.
sn-Glycerol 3-phosphate <=> Glycerone phosphate. sn-Glycerol 3-phosphate + NADP+ <=> Glycerone phosphate + NADPH + H+ (R00844, EC 1.1.1.94). Catalysed by glycerol-3-phosphate dehydrogenase (NAD(P)+): GWR21_20395.
sn-Glycerol 3-phosphate <=> Glycerone phosphate. sn-Glycerol 3-phosphate + FAD <=> Glycerone phosphate + FADH2 (R00848, EC 1.1.5.3). Catalysed by glycerol-3-phosphate dehydrogenase: GWR21_19255.
sn-Glycerol 3-phosphate <=> 1-Acyl-sn-glycerol 3-phosphate. Acyl phosphate + sn-Glycerol 3-phosphate <=> 1-Acyl-sn-glycerol 3-phosphate + Orthophosphate (R12241, EC 2.3.1.275). Catalysed by acyl phosphate:glycerol-3-phosphate acyltransferase: plsY (GWR21_12030).
D-Ribulose 5-phosphate <=> D-Xylulose 5-phosphate (R01529, EC 5.1.3.1). Catalysed by ribulose-phosphate 3-epimerase: GWR21_07775.
2-Polyprenyl-6-methoxy-1,4-benzoquinone <=> 2-Polyprenyl-3-methyl-6-methoxy-1,4-benzoquinone. 2-Polyprenyl-6-methoxy-1,4-benzoquinone + S-Adenosyl-L-methionine <=> 2-Polyprenyl-3-methyl-6-methoxy-1,4-benzoquinone + S-Adenosyl-L-homocysteine (R08774). Catalysed by demethylmenaquinone methyltransferase / 2-methoxy-6-polyprenyl-1,4-benzoquinol methylase: ubiE.
D-Fructose 6-phosphate <=> D-Fructose 1,6-bisphosphate. ATP + D-Fructose 6-phosphate <=> ADP + D-Fructose 1,6-bisphosphate (R00756, EC 2.7.1.11). Catalysed by 6-phosphofructokinase 1: pfkA (GWR21_26870); 6-phosphofructokinase 2: GWR21_00735.
D-Fructose 1,6-bisphosphate <=> Glycerone phosphate + D-Glyceraldehyde 3-phosphate (R01068, EC 4.1.2.13). Catalysed by fructose-bisphosphate aldolase, class II: fbaA (GWR21_05130); fructose-bisphosphate aldolase, class I: GWR21_26300.
D-Glyceraldehyde 3-phosphate <=> Glycerone phosphate (R01015, EC 5.3.1.1). Catalysed by triosephosphate isomerase (TIM): GWR21_10790.
D-Glyceraldehyde 3-phosphate <=> 3-Phospho-D-glyceroyl phosphate. D-Glyceraldehyde 3-phosphate + Orthophosphate + NAD+ <=> 3-Phospho-D-glyceroyl phosphate + NADH + H+ (R01061, EC 1.2.1.12). Catalysed by glyceraldehyde 3-phosphate dehydrogenase (phosphorylating): gap (GWR21_08150), gap (GWR21_22375).
D-Glyceraldehyde 3-phosphate + D-Fructose 6-phosphate <=> D-Erythrose 4-phosphate + D-Xylulose 5-phosphate. D-Fructose 6-phosphate + D-Glyceraldehyde 3-phosphate <=> D-Erythrose 4-phosphate + D-Xylulose 5-phosphate (R01067, EC 2.2.1.1). Catalysed by transketolase: GWR21_16720, GWR21_17615.
D-Glyceraldehyde 3-phosphate + Sedoheptulose 7-phosphate <=> D-Xylulose 5-phosphate + D-Ribose 5-phosphate. Sedoheptulose 7-phosphate + D-Glyceraldehyde 3-phosphate <=> D-Ribose 5-phosphate + D-Xylulose 5-phosphate (R01641, EC 2.2.1.1). Catalysed by transketolase: GWR21_16720, GWR21_17615.
D-Ribose 5-phosphate <=> 5-Phospho-alpha-D-ribose 1-diphosphate. ATP + D-Ribose 5-phosphate <=> AMP + 5-Phospho-alpha-D-ribose 1-diphosphate (R01049, EC 2.7.6.1). Catalysed by ribose-phosphate pyrophosphokinase: GWR21_17495, GWR21_23120.
D-Ribose 5-phosphate <=> D-Ribulose 5-phosphate (R01056, EC 5.3.1.6). Catalysed by ribose 5-phosphate isomerase A: rpiA (GWR21_02130), rpiA (GWR21_19415); ribose 5-phosphate isomerase B: rpiB (GWR21_20660).
D-Glyceraldehyde 3-phosphate + Sedoheptulose 7-phosphate <=> D-Erythrose 4-phosphate + D-Fructose 6-phosphate. Sedoheptulose 7-phosphate + D-Glyceraldehyde 3-phosphate <=> D-Erythrose 4-phosphate + D-Fructose 6-phosphate (R08575, EC 2.2.1.2). Catalysed by transaldolase: fsa (GWR21_23805).
D-Fructose 6-phosphate <=> D-Fructose 1,6-bisphosphate. D-Fructose 1,6-bisphosphate + H2O <=> D-Fructose 6-phosphate + Orthophosphate (R00762, EC 3.1.3.11). Catalysed by fructose-1,6-bisphosphatase I: fbp (GWR21_07645).
2-Oxoadipate <=> Glutaryl-CoA. 2-Oxoadipate + CoA + NAD+ <=> Glutaryl-CoA + CO2 + NADH + H+ (R01933, EC 1.2.1.-). Catalysed by dihydrolipoyl dehydrogenase: lpdA; 2-oxoglutarate dehydrogenase E2 component (dihydrolipoamide succinyltransferase): odhB, GWR21_26915.
Glutaryl-CoA <=> Crotonoyl-CoA. Glutaryl-CoA + Electron-transferring flavoprotein <=> Crotonoyl-CoA + Reduced electron-transferring flavoprotein + CO2 (R02488, EC 1.3.8.6). Catalysed by glutaryl-CoA dehydrogenase: GWR21_06890, GWR21_26420.
Indole <=> L-Tryptophan. L-Serine + Indole <=> L-Tryptophan + H2O (R00674, EC 4.2.1.20). Catalysed by tryptophan synthase alpha chain: GWR21_24550; tryptophan synthase beta chain: trpB.
S-Adenosyl-L-methionine <=> S-Adenosylmethioninamine. S-Adenosyl-L-methionine + H+ <=> S-Adenosylmethioninamine + CO2 (R00178, EC 4.1.1.50). Catalysed by S-adenosylmethionine decarboxylase: GWR21_23275.
L-Arginine <=> Urea + L-Ornithine. L-Arginine + H2O <=> L-Ornithine + Urea (R00551, EC 3.5.3.1). Catalysed by arginase: GWR21_11190, GWR21_21990.
L-Arginine <=> Agmatine. L-Arginine <=> Agmatine + CO2 (R00566, EC 4.1.1.19). Catalysed by arginine decarboxylase: GWR21_10860.
Agmatine <=> Putrescine. Agmatine + H2O <=> Putrescine + Urea (R01157, EC 3.5.3.11). Catalysed by agmatinase: GWR21_07590.
Agmatine <=> N-Carbamoylputrescine. Agmatine + H2O <=> N-Carbamoylputrescine + Ammonia (R01416, EC 3.5.3.12). Catalysed by agmatine deiminase: GWR21_03885.
Propanoyl-CoA <=> (S)-Methylmalonyl-CoA. ATP + Propanoyl-CoA + HCO3- <=> ADP + Orthophosphate + (S)-Methylmalonyl-CoA (R01859, EC 6.4.1.3). Catalysed by propionyl-CoA carboxylase beta subunit: GWR21_26995.
Prephenate <=> 3-(4-Hydroxyphenyl)pyruvate. Prephenate + NAD+ <=> 3-(4-Hydroxyphenyl)pyruvate + CO2 + NADH + H+ (R01728, EC 1.3.1.12). Catalysed by prephenate dehydrogenase: GWR21_25110.
Isocitrate <=> Oxalosuccinate. Isocitrate + NADP+ <=> Oxalosuccinate + NADPH + H+ (R01899, EC 1.1.1.42). Catalysed by isocitrate dehydrogenase: icd (GWR21_12425), GWR21_12430.
Oxalosuccinate <=> 2-Oxoglutarate. Oxalosuccinate <=> 2-Oxoglutarate + CO2 (R00268, EC 1.1.1.42). Catalysed by isocitrate dehydrogenase: icd, GWR21_12430.
(S)-Malate <=> Oxaloacetate. (S)-Malate + Quinone <=> Oxaloacetate + Hydroquinone (R00361, EC 1.1.5.4). Catalysed by malate dehydrogenase (quinone): GWR21_27135.
(S)-Malate <=> Fumarate. (S)-Malate <=> Fumarate + H2O (R01082, EC 4.2.1.2). Catalysed by fumarate hydratase, class II: fumC (GWR21_16970).
D-Glucose 1-phosphate <=> alpha-D-Glucose 6-phosphate (R00959, EC 5.4.2.2). Catalysed by phosphoglucomutase: GWR21_09595.
alpha-D-Glucose 6-phosphate <=> beta-D-Glucose 6-phosphate (R02739, EC 5.3.1.9). Catalysed by glucose-6-phosphate isomerase: pgi (GWR21_08065).
beta-D-Glucose 6-phosphate <=> D-Glucono-1,5-lactone 6-phosphate. beta-D-Glucose 6-phosphate + NADP+ <=> D-Glucono-1,5-lactone 6-phosphate + NADPH + H+ (R02736, EC 1.1.1.363, 1.1.1.49). Catalysed by glucose-6-phosphate 1-dehydrogenase: zwf (GWR21_22870).
D-Glucono-1,5-lactone 6-phosphate <=> 6-Phospho-D-gluconate. D-Glucono-1,5-lactone 6-phosphate + H2O <=> 6-Phospho-D-gluconate (R02035, EC 3.1.1.31). Catalysed by 6-phosphogluconolactonase: pgl (GWR21_22875); 6-phosphogluconolactonase: GWR21_08220, GWR21_19355.
6-Phospho-D-gluconate <=> D-Ribulose 5-phosphate. 6-Phospho-D-gluconate + NADP+ <=> D-Ribulose 5-phosphate + CO2 + NADPH + H+ (R01528, EC 1.1.1.44). Catalysed by 6-phosphogluconate dehydrogenase: gndA (GWR21_22865).
6-Phospho-D-gluconate <=> D-Ribulose 5-phosphate. 6-Phospho-D-gluconate + NAD+ <=> D-Ribulose 5-phosphate + CO2 + NADH + H+ (R10221, EC 1.1.1.343). Catalysed by 6-phosphogluconate dehydrogenase: gndA.
beta-D-Glucose 6-phosphate <=> D-Glucono-1,5-lactone 6-phosphate. beta-D-Glucose 6-phosphate + NAD+ <=> D-Glucono-1,5-lactone 6-phosphate + NADH + H+ (R10907, EC 1.1.1.363). Catalysed by glucose-6-phosphate 1-dehydrogenase: zwf.
alpha-D-Glucose 6-phosphate <=> beta-D-Fructose 6-phosphate (R02740, EC 5.3.1.9). Catalysed by glucose-6-phosphate isomerase: pgi.
alpha-D-Glucose 6-phosphate <=> D-Fructose 6-phosphate (R13199, EC 5.3.1.9). Catalysed by glucose-6-phosphate isomerase: pgi.
D-Glucose 1-phosphate <=> D-Glucose 6-phosphate (R08639, EC 5.4.2.2). Catalysed by phosphoglucomutase: GWR21_09595.
D-Glucose 6-phosphate <=> D-Glucose. ATP + D-Glucose <=> ADP + D-Glucose 6-phosphate (R00299, EC 2.7.1.2). Catalysed by glucokinase: GWR21_12260.
D-Glucono-1,5-lactone <=> D-Gluconic acid. D-Glucono-1,5-lactone + H2O <=> D-Gluconic acid (R01519, EC 3.1.1.17). Catalysed by gluconolactonase: GWR21_27630.
D-Gluconic acid <=> 6-Phospho-D-gluconate. ATP + D-Gluconic acid <=> ADP + 6-Phospho-D-gluconate (R01737, EC 2.7.1.12). Catalysed by gluconokinase: GWR21_01715, GWR21_19665.
D-Glucose <=> D-Glucono-1,5-lactone. D-Glucose + Ubiquinone <=> D-Glucono-1,5-lactone + Ubiquinol (R06620, EC 1.1.5.2). Catalysed by quinoprotein glucose dehydrogenase: GWR21_27320.
D-Glucose 6-phosphate <=> D-Fructose 6-phosphate (R00771, EC 5.3.1.9). Catalysed by glucose-6-phosphate isomerase: pgi.
D-Glucose 6-phosphate <=> 1D-myo-Inositol 3-phosphate (R07324, EC 5.5.1.4). Catalysed by myo-inositol-1-phosphate synthase: GWR21_27355.
1D-myo-Inositol 3-phosphate <=> myo-Inositol. 1D-myo-Inositol 3-phosphate + H2O <=> myo-Inositol + Orthophosphate (R01187, EC 3.1.3.25). Catalysed by myo-inositol-1(or 4)-monophosphatase: GWR21_20705.
myo-Inositol <=> 2,4,6/3,5-Pentahydroxycyclohexanone. myo-Inositol + NAD+ <=> 2,4,6/3,5-Pentahydroxycyclohexanone + NADH + H+ (R01183, EC 1.1.1.18). Catalysed by myo-inositol 2-dehydrogenase / D-chiro-inositol 1-dehydrogenase: GWR21_19630.
Starch <=> D-Glucose 1-phosphate. Starch + Orthophosphate <=> Amylose + D-Glucose 1-phosphate (R02111, EC 2.4.1.1). Catalysed by glycogen phosphorylase/synthase: glgP (GWR21_00690).
Starch <=> Maltose + Dextrin. Starch <=> Dextrin + Maltose (R02112, EC 3.2.1.1). Catalysed by alpha-amylase: GWR21_26170; maltose alpha-D-glucosyltransferase / alpha-amylase: GWR21_08715; alpha-amylase: GWR21_00720.
Maltodextrin <=> Maltose. Maltodextrin + H2O <=> Maltose (R11262, EC 3.2.1.1). Catalysed by alpha-amylase: GWR21_26170; maltose alpha-D-glucosyltransferase / alpha-amylase: GWR21_08715; alpha-amylase: GWR21_00720.
alpha,alpha-Trehalose <=> D-Glucose. alpha,alpha-Trehalose + H2O <=> 2 D-Glucose (R00010, EC 3.2.1.28). Catalysed by alpha,alpha-trehalase: treF (GWR21_30820).
L-Homoserine <=> O-Succinyl-L-homoserine. Succinyl-CoA + L-Homoserine <=> CoA + O-Succinyl-L-homoserine (R01777, EC 2.3.1.46). Catalysed by homoserine O-acetyltransferase/O-succinyltransferase: metX (GWR21_04850).
Succinate <=> Succinyl-CoA. ATP + Succinate + CoA <=> ADP + Orthophosphate + Succinyl-CoA (R00405, EC 6.2.1.5). Catalysed by succinyl-CoA synthetase alpha subunit: sucD (GWR21_21625); succinyl-CoA synthetase beta subunit: sucC (GWR21_12480).
Succinate <=> Fumarate. Quinone + Succinate <=> Hydroquinone + Fumarate (R02164, EC 1.3.5.1). Catalysed by succinate dehydrogenase flavoprotein subunit: GWR21_12140; succinate dehydrogenase iron-sulfur subunit: GWR21_12135; succinate dehydrogenase cytochrome b subunit: GWR21_12145.
L-Threonine <=> Glycine. L-Threonine <=> Glycine + Acetaldehyde (R00751, EC 4.1.2.48). Catalysed by threonine aldolase: GWR21_10935.
L-Threonine <=> 2-Oxobutanoate. L-Threonine <=> 2-Oxobutanoate + Ammonia (R00996, EC 4.3.1.19). Catalysed by threonine dehydratase: ilvA.
Links Echinenone and 3'-Hydroxyechinenone. Echinenone + 2 Reduced ferredoxin + H+ + Oxygen <=> 3'-Hydroxyechinenone + 2 Oxidized ferredoxin + H2O (R07561, EC 1.14.15.24). Catalysed by beta-carotene 3-hydroxylase: GWR21_08620.
Links 3'-Hydroxyechinenone and Adonixanthin. 3'-Hydroxyechinenone + 2 Reduced ferredoxin + H+ + Oxygen <=> Adonixanthin + 2 Oxidized ferredoxin + H2O (R07569, EC 1.14.15.24). Catalysed by beta-carotene 3-hydroxylase: GWR21_08620.
Echinenone <=> 3-Hydroxyechinenone. Echinenone + 2 Reduced ferredoxin + H+ + Oxygen <=> 3-Hydroxyechinenone + 2 Oxidized ferredoxin + H2O (R07562, EC 1.14.15.24). Catalysed by beta-carotene 3-hydroxylase: GWR21_08620.
3-Hydroxyechinenone <=> Adonixanthin. 3-Hydroxyechinenone + 2 Reduced ferredoxin + H+ + Oxygen <=> Adonixanthin + 2 Oxidized ferredoxin + H2O (R07570, EC 1.14.15.24). Catalysed by beta-carotene 3-hydroxylase: GWR21_08620.
Penicillin <=> 6-Aminopenicillanate. Penicillin + H2O <=> Carboxylate + 6-Aminopenicillanate (R02170, EC 3.5.1.11). Catalysed by penicillin G amidase: GWR21_29585.
Penicillin <=> Penicilloic acid. Penicillin + H2O <=> Penicilloic acid (R06363, EC 3.5.2.6). Catalysed by beta-lactamase class A: bla (GWR21_22685).
Fe-coproporphyrin III <=> Coproporphyrin III. Fe-coproporphyrin III + 2 H+ <=> Coproporphyrin III + Fe2+ (R11329, EC 4.99.1.9). Catalysed by protoporphyrin/coproporphyrin ferrochelatase: hemH.
Aminofructose 6-phosphate <=> Iminoerythrose 4-phosphate. Aminofructose 6-phosphate + D-Ribose 5-phosphate <=> Iminoerythrose 4-phosphate + Sedoheptulose 7-phosphate (R06590, EC 2.2.1.1). Catalysed by transketolase: GWR21_16720, GWR21_17615.
AMP <=> ADP. ATP + AMP <=> 2 ADP (R00127, EC 2.7.4.3). Catalysed by adenylate kinase: GWR21_06290, GWR21_19755; adenylate kinase: GWR21_14695.
IMP <=> 1-(5'-Phosphoribosyl)-5-formamido-4-imidazolecarboxamide. IMP + H2O <=> 1-(5'-Phosphoribosyl)-5-formamido-4-imidazolecarboxamide (R01127, EC 3.5.4.10). Catalysed by phosphoribosylaminoimidazolecarboxamide formyltransferase / IMP cyclohydrolase: purH (GWR21_20205).
IMP <=> Xanthosine 5'-phosphate. IMP + NAD+ + H2O <=> Xanthosine 5'-phosphate + NADH + H+ (R01130, EC 1.1.1.205). Catalysed by IMP dehydrogenase: guaB (GWR21_14005).
Xanthosine 5'-phosphate <=> Xanthine. Xanthosine 5'-phosphate + Diphosphate <=> Xanthine + 5-Phospho-alpha-D-ribose 1-diphosphate (R02142, EC 2.4.2.8). Catalysed by hypoxanthine phosphoribosyltransferase: hpt (GWR21_13865).
Xanthosine 5'-phosphate <=> Xanthosine. Xanthosine 5'-phosphate + H2O <=> Xanthosine + Orthophosphate (R02719, EC 3.1.3.5). Catalysed by 5'/3'-nucleotidase: surE (GWR21_14535), surE (GWR21_26095).
Xanthosine <=> Xanthine. Xanthosine + Orthophosphate <=> Xanthine + alpha-D-Ribose 1-phosphate (R02297, EC 2.4.2.1). Catalysed by purine-nucleoside phosphorylase: GWR21_12475, GWR21_15595.
L-Asparagine <=> L-Aspartate. L-Asparagine + H2O <=> L-Aspartate + Ammonia (R00485, EC 3.5.1.1). Catalysed by L-asparaginase: GWR21_17015; L-asparaginase / beta-aspartyl-peptidase: GWR21_23290.
Sulfate <=> Adenylyl sulfate. ATP + Sulfate <=> Diphosphate + Adenylyl sulfate (R00529, EC 2.7.7.4). Catalysed by sulfate adenylyltransferase subunit 1: GWR21_25560; sulfate adenylyltransferase subunit 2: GWR21_25565.
L-Asparagine <=> L-Aspartate. ATP + L-Aspartate + L-Glutamine + H2O <=> AMP + Diphosphate + L-Asparagine + L-Glutamate (R00578, EC 6.3.5.4). Catalysed by asparagine synthase (glutamine-hydrolysing): GWR21_00520, asnB (GWR21_04945), asnB (GWR21_28390).
Ethanol <=> Acetaldehyde. Ethanol + NADP+ <=> Acetaldehyde + NADPH + H+ (R00746, EC 1.1.1.2). Catalysed by alcohol/geraniol dehydrogenase (NADP+): GWR21_26325; alcohol dehydrogenase (NADP+): GWR21_02640.
Ethanol <=> Acetaldehyde. Ethanol + NAD+ <=> Acetaldehyde + NADH + H+ (R00754, EC 1.1.1.1). Catalysed by S-(hydroxymethyl)glutathione dehydrogenase / alcohol dehydrogenase: GWR21_30910; alcohol dehydrogenase, propanol-preferring: GWR21_04570.
5-Phosphoribosylamine <=> 5-Phospho-alpha-D-ribose 1-diphosphate. 5-Phosphoribosylamine + Diphosphate + L-Glutamate <=> L-Glutamine + 5-Phospho-alpha-D-ribose 1-diphosphate + H2O (R01072, EC 2.4.2.14). Catalysed by amidophosphoribosyltransferase: GWR21_18890.
L-Leucine <=> 4-Methyl-2-oxopentanoate. L-Leucine + 2-Oxoglutarate <=> 4-Methyl-2-oxopentanoate + L-Glutamate (R01090, EC 2.6.1.42). Catalysed by branched-chain amino acid aminotransferase: GWR21_14130, GWR21_23430, GWR21_25010.
alpha-D-Glucose <=> beta-D-Glucose (R01602, EC 5.1.3.3). Catalysed by aldose 1-epimerase: GWR21_05410, GWR21_18075, GWR21_25065.
beta-D-Glucose <=> beta-D-Glucose 6-phosphate. ATP + beta-D-Glucose <=> ADP + beta-D-Glucose 6-phosphate (R01600, EC 2.7.1.2). Catalysed by glucokinase: GWR21_12260.
beta-D-Glucose <=> beta-D-Glucose 6-phosphate. Polyphosphate + beta-D-Glucose <=> Polyphosphate + beta-D-Glucose 6-phosphate (R02187, EC 2.7.1.63). Catalysed by polyphosphate glucokinase: GWR21_02425.
Apo-[acyl-carrier protein] <=> Acyl-carrier protein. CoA + Apo-[acyl-carrier protein] <=> Adenosine 3',5'-bisphosphate + Acyl-carrier protein (R01625, EC 2.7.8.7). Catalysed by holo-[acyl-carrier protein] synthase: acpS (GWR21_24790).
alpha-D-Glucose <=> alpha-D-Glucose 6-phosphate. ATP + alpha-D-Glucose <=> ADP + alpha-D-Glucose 6-phosphate (R01786, EC 2.7.1.2). Catalysed by glucokinase: GWR21_12260.
alpha-D-Glucose <=> alpha-D-Glucose 6-phosphate. Polyphosphate + alpha-D-Glucose <=> Polyphosphate + alpha-D-Glucose 6-phosphate (R02189, EC 2.7.1.63). Catalysed by polyphosphate glucokinase: GWR21_02425.
N-Acetylornithine <=> N-Acetyl-L-glutamate 5-semialdehyde. N-Acetylornithine + 2-Oxoglutarate <=> N-Acetyl-L-glutamate 5-semialdehyde + L-Glutamate (R02283, EC 2.6.1.11). Catalysed by acetylornithine/N-succinyldiaminopimelate aminotransferase: GWR21_12220.
Bilirubin beta-diglucuronide <=> D-Urobilinogen. Bilirubin beta-diglucuronide + 2 H2O + 3 Reduced acceptor <=> D-Urobilinogen + 2 D-Glucuronate + 3 Acceptor (R04979, EC 3.2.1.31). Catalysed by beta-glucuronidase: GWR21_06325.
Prunasin <=> Mandelonitrile. Prunasin + H2O <=> Mandelonitrile + D-Glucose (R02558, EC 3.2.1.21). Catalysed by beta-glucosidase: GWR21_17310, GWR21_23190, bglX; beta-glucosidase: GWR21_24605.
Prunasin <=> Amygdalin. Prunasin + D-Glucose <=> Amygdalin + H2O (R02985, EC 3.2.1.21). Catalysed by beta-glucosidase: GWR21_17310, GWR21_23190, bglX; beta-glucosidase: GWR21_24605.
(S)-3-Hydroxybutanoyl-CoA <=> Crotonoyl-CoA. (S)-3-Hydroxybutanoyl-CoA <=> Crotonoyl-CoA + H2O (R03026, EC 4.2.1.150, 4.2.1.17). Catalysed by enoyl-CoA hydratase: GWR21_11250; short-chain-enoyl-CoA hydratase: GWR21_16975.
5-Phosphoribosylamine <=> 5'-Phosphoribosylglycinamide. ATP + 5-Phosphoribosylamine + Glycine <=> ADP + Orthophosphate + 5'-Phosphoribosylglycinamide (R04144, EC 6.3.4.13). Catalysed by phosphoribosylamine---glycine ligase: purD (GWR21_16770).
5'-Phosphoribosylglycinamide <=> 5'-Phosphoribosyl-N-formylglycinamide. 10-Formyltetrahydrofolate + 5'-Phosphoribosylglycinamide <=> Tetrahydrofolate + 5'-Phosphoribosyl-N-formylglycinamide (R04325, EC 2.1.2.2). Catalysed by phosphoribosylglycinamide formyltransferase 1: purN (GWR21_18280).
5'-Phosphoribosyl-N-formylglycinamide <=> 2-(Formamido)-N1-(5'-phosphoribosyl)acetamidine. ATP + 5'-Phosphoribosyl-N-formylglycinamide + L-Glutamine + H2O <=> ADP + Orthophosphate + 2-(Formamido)-N1-(5'-phosphoribosyl)acetamidine + L-Glutamate (R04463, EC 6.3.5.3). Catalysed by phosphoribosylformylglycinamidine synthase: purL (GWR21_18545); phosphoribosylformylglycinamidine synthase subunit PurS: purS (GWR21_13960); phosphoribosylformylglycinamidine synthase subunit PurQ / glutaminase: purQ; phosphoribosylformylglycinamidine synthase subunit PurL: purL (GWR21_23725).
2-(Formamido)-N1-(5'-phosphoribosyl)acetamidine <=> Aminoimidazole ribotide. ATP + 2-(Formamido)-N1-(5'-phosphoribosyl)acetamidine <=> ADP + Orthophosphate + Aminoimidazole ribotide (R04208, EC 6.3.3.1). Catalysed by phosphoribosylformylglycinamidine cyclo-ligase: GWR21_12075.
Aminoimidazole ribotide <=> 5-Carboxyamino-1-(5-phospho-D-ribosyl)imidazole. ATP + Aminoimidazole ribotide + HCO3- <=> ADP + Orthophosphate + 5-Carboxyamino-1-(5-phospho-D-ribosyl)imidazole (R07404, EC 6.3.4.18). Catalysed by 5-(carboxyamino)imidazole ribonucleotide synthase: GWR21_10190.
5-Carboxyamino-1-(5-phospho-D-ribosyl)imidazole <=> 1-(5-Phospho-D-ribosyl)-5-amino-4-imidazolecarboxylate (R07405, EC 5.4.99.18). Catalysed by 5-(carboxyamino)imidazole ribonucleotide mutase: purE (GWR21_10185).
1-(5-Phospho-D-ribosyl)-5-amino-4-imidazolecarboxylate <=> 1-(5'-Phosphoribosyl)-5-amino-4-(N-succinocarboxamide)-imidazole. ATP + 1-(5-Phospho-D-ribosyl)-5-amino-4-imidazolecarboxylate + L-Aspartate <=> ADP + Orthophosphate + 1-(5'-Phosphoribosyl)-5-amino-4-(N-succinocarboxamide)-imidazole (R04591, EC 6.3.2.6). Catalysed by phosphoribosylaminoimidazole-succinocarboxamide synthase: GWR21_08080.
1-(5'-Phosphoribosyl)-5-amino-4-(N-succinocarboxamide)-imidazole <=> 1-(5'-Phosphoribosyl)-5-amino-4-imidazolecarboxamide. 1-(5'-Phosphoribosyl)-5-amino-4-(N-succinocarboxamide)-imidazole <=> Fumarate + 1-(5'-Phosphoribosyl)-5-amino-4-imidazolecarboxamide (R04559, EC 4.3.2.2). Catalysed by adenylosuccinate lyase: purB (GWR21_03560).
1-(5'-Phosphoribosyl)-5-amino-4-imidazolecarboxamide <=> 1-(5'-Phosphoribosyl)-5-formamido-4-imidazolecarboxamide. 10-Formyltetrahydrofolate + 1-(5'-Phosphoribosyl)-5-amino-4-imidazolecarboxamide <=> Tetrahydrofolate + 1-(5'-Phosphoribosyl)-5-formamido-4-imidazolecarboxamide (R04560, EC 2.1.2.3). Catalysed by phosphoribosylaminoimidazolecarboxamide formyltransferase / IMP cyclohydrolase: purH.
(2S,3S)-3-Hydroxy-2-methylbutanoyl-CoA <=> 2-Methylbut-2-enoyl-CoA. (2S,3S)-3-Hydroxy-2-methylbutanoyl-CoA <=> 2-Methylbut-2-enoyl-CoA + H2O (R04204, EC 4.2.1.17). Catalysed by enoyl-CoA hydratase: GWR21_11250.
2-Octaprenyl-6-methoxy-1,4-benzoquinone <=> 2-Octaprenyl-3-methyl-6-methoxy-1,4-benzoquinone. 2-Octaprenyl-6-methoxy-1,4-benzoquinone + S-Adenosyl-L-methionine <=> 2-Octaprenyl-3-methyl-6-methoxy-1,4-benzoquinone + S-Adenosyl-L-homocysteine (R04990). Catalysed by demethylmenaquinone methyltransferase / 2-methoxy-6-polyprenyl-1,4-benzoquinol methylase: ubiE.
UDP-glucose <=> Amylose. UDP-glucose + Amylose <=> UDP + Amylose (R00292, EC 2.4.1.11). Catalysed by glycogen synthase: GWR21_00725; glycogen phosphorylase/synthase: glgP.
D-Fructose <=> D-Fructose 6-phosphate. ATP + D-Fructose <=> ADP + D-Fructose 6-phosphate (R00760, EC 2.7.1.4). Catalysed by fructokinase: GWR21_18440.
Sucrose <=> D-Fructose. Sucrose + H2O <=> D-Fructose + D-Glucose (R00801, EC 3.2.1.20). Catalysed by alpha-glucosidase: GWR21_07490, GWR21_07675, GWR21_09125.
UDP-glucose <=> alpha,alpha'-Trehalose 6-phosphate. UDP-glucose + alpha-D-Glucose 6-phosphate <=> UDP + alpha,alpha'-Trehalose 6-phosphate (R02737, EC 2.4.1.15). Catalysed by trehalose 6-phosphate synthase/phosphatase: GWR21_03485.
alpha,alpha'-Trehalose 6-phosphate <=> alpha,alpha-Trehalose. alpha,alpha'-Trehalose 6-phosphate + H2O <=> alpha,alpha-Trehalose + Orthophosphate (R02778, EC 3.1.3.12). Catalysed by trehalose 6-phosphate synthase/phosphatase: GWR21_03485.
(S)-3-Methyl-2-oxopentanoic acid + Enzyme N6-(lipoyl)lysine <=> [Dihydrolipoyllysine-residue (2-methylpropanoyl)transferase] S-(2-methylbutanoyl)dihydrolipoyllysine + CO2 (R04225, EC 1.2.4.4). Catalysed by 2-oxoisovalerate dehydrogenase E1 component: GWR21_19610, GWR21_23145.
Prephytoene diphosphate <=> all-trans-Phytoene + Diphosphate (R07270, EC 2.5.1.32). Catalysed by 15-cis-phytoene synthase: GWR21_08625.
Enzyme N6-(dihydrolipoyl)lysine + NAD+ <=> Enzyme N6-(lipoyl)lysine + NADH + H+ (R07618, EC 1.8.1.4). Catalysed by dihydrolipoyl dehydrogenase: lpdA.

## Other genes on the map
plsX (GWR21_11225): phosphate acyltransferase PlsX [K03621; EC 2.3.1.274]
GWR21_03880: carbon-nitrogen hydrolase [K12251; EC 3.5.1.53]
GWR21_12900: VCBS repeat-containing protein [K21162]

## Modules complete in this genome
Lysine biosynthesis, DAP aminotransferase pathway, aspartate => lysine (M00527)
Valine/isoleucine biosynthesis, pyruvate => valine / 2-oxobutanoate => isoleucine (M00019)
Tryptophan biosynthesis, chorismate => tryptophan (M00023)
C10-C20 isoprenoid biosynthesis, bacteria (M00364)
Histidine biosynthesis, PRPP => histidine (M00026)
Threonine biosynthesis, aspartate => homoserine => threonine (M00018)
Heme biosynthesis, plants and bacteria, glutamate => heme (M00121)
C5 isoprenoid biosynthesis, non-mevalonate pathway (M00096)
Lycopene biosynthesis, geranylgeranyl-PP => lycopene (M00097)
Trehalose biosynthesis, D-glucose-1P => trehalose (M00565)
Leucine biosynthesis, 2-oxoisovalerate => 2-oxoisocaproate (M00432)
dTDP-L-Rha biosynthesis, Glc-1P => dTDP-L-Rha (M00793)
Zeaxanthin biosynthesis, lycopene => beta-carotene => zeaxanthin (M01045)
